A KEGG organism pathway
Organism: Bordetella sp. J329 (Prokaryotes > Bacteria > Betaproteobacteria > Bordetella)
Derived from the reference map by orthology, which does not show that the pathway is active here.

## Reactions
- UDP-N-acetyl-alpha-D-glucosamine => UDP-N-acetyl-3-(1-carboxyvinyl)-D-glucosamine. Phosphoenolpyruvate + UDP-N-acetyl-alpha-D-glucosamine <=> UDP-N-acetyl-3-(1-carboxyvinyl)-D-glucosamine + Orthophosphate (R00660, EC 2.5.1.7). Catalysed by UDP-N-acetylglucosamine 1-carboxyvinyltransferase: CBF45_16715.
- UDP-N-acetyl-3-(1-carboxyvinyl)-D-glucosamine => UDP-N-acetylmuramate. UDP-N-acetylmuramate + NAD+ <=> UDP-N-acetyl-3-(1-carboxyvinyl)-D-glucosamine + NADH + H+ (R03191, EC 1.3.1.98). Catalysed by UDP-N-acetylmuramate dehydrogenase: CBF45_04355.
- UDP-N-acetylmuramate => UDP-N-acetylmuramoyl-L-alanine. ATP + UDP-N-acetylmuramate + L-Alanine <=> ADP + Orthophosphate + UDP-N-acetylmuramoyl-L-alanine (R03193, EC 6.3.2.8). Catalysed by UDP-N-acetylmuramate--alanine ligase: CBF45_02105.
- UDP-N-acetylmuramoyl-L-alanine => UDP-N-acetylmuramoyl-L-alanyl-D-glutamate. ATP + UDP-N-acetylmuramoyl-L-alanine + D-Glutamate <=> ADP + Orthophosphate + UDP-N-acetylmuramoyl-L-alanyl-D-glutamate (R02783, EC 6.3.2.9). Catalysed by UDP-N-acetylmuramoylalanine--D-glutamate ligase: CBF45_02090.
- UDP-N-acetylmuramoyl-L-alanyl-gamma-D-glutamyl-L-lysine + D-Alanyl-D-alanine => UDPMurNAc(oyl-L-Ala-D-gamma-Glu-L-Lys-D-Ala-D-Ala). ATP + UDP-N-acetylmuramoyl-L-alanyl-gamma-D-glutamyl-L-lysine + D-Alanyl-D-alanine <=> ADP + Orthophosphate + UDPMurNAc(oyl-L-Ala-D-gamma-Glu-L-Lys-D-Ala-D-Ala) (R04573, EC 6.3.2.10). Catalysed by UDP-N-acetylmuramoyl-tripeptide--D-alanyl-D-alanine ligase: CBF45_09960.
- UDPMurNAc(oyl-L-Ala-D-gamma-Glu-L-Lys-D-Ala-D-Ala) + di-trans,poly-cis-Undecaprenyl phosphate => MurAc(oyl-L-Ala-D-gamma-Glu-L-Lys-D-Ala-D-Ala)-diphospho-undecaprenol. UDPMurNAc(oyl-L-Ala-D-gamma-Glu-L-Lys-D-Ala-D-Ala) + di-trans,poly-cis-Undecaprenyl phosphate <=> UMP + MurAc(oyl-L-Ala-D-gamma-Glu-L-Lys-D-Ala-D-Ala)-diphospho-undecaprenol (R05629, EC 2.7.8.13). Catalysed by phospho-N-acetylmuramoyl-pentapeptide-transferase: CBF45_02085.
- MurAc(oyl-L-Ala-D-gamma-Glu-L-Lys-D-Ala-D-Ala)-diphospho-undecaprenol => Undecaprenyl-diphospho-N-acetylmuramoyl-(N-acetylglucosamine)-L-alanyl-gamma-D-glutamyl-L-lysyl-D-alanyl-D-alanine. MurAc(oyl-L-Ala-D-gamma-Glu-L-Lys-D-Ala-D-Ala)-diphospho-undecaprenol + UDP-N-acetyl-alpha-D-glucosamine <=> Undecaprenyl-diphospho-N-acetylmuramoyl-(N-acetylglucosamine)-L-alanyl-gamma-D-glutamyl-L-lysyl-D-alanyl-D-alanine + UDP (R05662, EC 2.4.1.227). Catalysed by UDP-N-acetylglucosamine--N-acetylmuramyl-(pentapeptide) pyrophosphoryl-undecaprenol N-acetylglucosamine transferase: CBF45_02100.
- UDP-N-acetylmuramoyl-L-alanyl-D-glutamate => UDP-N-acetylmuramoyl-L-alanyl-gamma-D-glutamyl-meso-2,6-diaminopimelate. ATP + UDP-N-acetylmuramoyl-L-alanyl-D-glutamate + meso-2,6-Diaminoheptanedioate <=> ADP + Orthophosphate + UDP-N-acetylmuramoyl-L-alanyl-gamma-D-glutamyl-meso-2,6-diaminopimelate (R02788, EC 6.3.2.13). Catalysed by MurE/MurF fusion protein: CBF45_02080.
- UDP-N-acetylmuramoyl-L-alanyl-gamma-D-glutamyl-meso-2,6-diaminopimelate + D-Alanyl-D-alanine => UDP-N-acetylmuramoyl-L-alanyl-D-glutamyl-6-carboxy-L-lysyl-D-alanyl-D-alanine. ATP + UDP-N-acetylmuramoyl-L-alanyl-gamma-D-glutamyl-meso-2,6-diaminopimelate + D-Alanyl-D-alanine <=> ADP + Orthophosphate + UDP-N-acetylmuramoyl-L-alanyl-D-glutamyl-6-carboxy-L-lysyl-D-alanyl-D-alanine (R04617, EC 6.3.2.10). Catalysed by UDP-N-acetylmuramoyl-tripeptide--D-alanyl-D-alanine ligase: CBF45_09960; MurE/MurF fusion protein: CBF45_02080.
- UDP-N-acetylmuramoyl-L-alanyl-D-glutamyl-6-carboxy-L-lysyl-D-alanyl-D-alanine + di-trans,poly-cis-Undecaprenyl phosphate => Undecaprenyl-diphospho-N-acetylmuramoyl-L-alanyl-D-glutamyl-meso-2,6-diaminopimeloyl-D-alanyl-D-alanine. UDP-N-acetylmuramoyl-L-alanyl-D-glutamyl-6-carboxy-L-lysyl-D-alanyl-D-alanine + di-trans,poly-cis-Undecaprenyl phosphate <=> UMP + Undecaprenyl-diphospho-N-acetylmuramoyl-L-alanyl-D-glutamyl-meso-2,6-diaminopimeloyl-D-alanyl-D-alanine (R05630, EC 2.7.8.13). Catalysed by phospho-N-acetylmuramoyl-pentapeptide-transferase: CBF45_02085.
- Undecaprenyl-diphospho-N-acetylmuramoyl-L-alanyl-D-glutamyl-meso-2,6-diaminopimeloyl-D-alanyl-D-alanine => Undecaprenyl-diphospho-N-acetylmuramoyl-(N-acetylglucosamine)-L-alanyl-D-glutamyl-meso-2,6-diaminopimeloyl-D-alanyl-D-alanine. Undecaprenyl-diphospho-N-acetylmuramoyl-L-alanyl-D-glutamyl-meso-2,6-diaminopimeloyl-D-alanyl-D-alanine + UDP-N-acetyl-alpha-D-glucosamine <=> Undecaprenyl-diphospho-N-acetylmuramoyl-(N-acetylglucosamine)-L-alanyl-D-glutamyl-meso-2,6-diaminopimeloyl-D-alanyl-D-alanine + UDP (R05032, EC 2.4.1.227). Catalysed by UDP-N-acetylglucosamine--N-acetylmuramyl-(pentapeptide) pyrophosphoryl-undecaprenol N-acetylglucosamine transferase: CBF45_02100.
- UDP-N-acetyl-3-(1-carboxyvinyl)-D-glucosamine => UDP-N-acetylmuramate. UDP-N-acetylmuramate + NADP+ <=> UDP-N-acetyl-3-(1-carboxyvinyl)-D-glucosamine + NADPH + H+ (R03192, EC 1.3.1.98). Catalysed by UDP-N-acetylmuramate dehydrogenase: CBF45_04355.
- D-Alanine <=> D-Alanyl-D-alanine. ATP + 2 D-Alanine <=> ADP + Orthophosphate + D-Alanyl-D-alanine (R01150, EC 6.3.2.4). Catalysed by D-alanine-D-alanine ligase: CBF45_02110.
- trans,trans-Farnesyl diphosphate => di-trans,poly-cis-Undecaprenyl diphosphate. trans,trans-Farnesyl diphosphate + 8 Isopentenyl diphosphate <=> di-trans,poly-cis-Undecaprenyl diphosphate + 8 Diphosphate (R06447, EC 2.5.1.31). Catalysed by undecaprenyl diphosphate synthase: CBF45_08440.
- di-trans,poly-cis-Undecaprenyl diphosphate => di-trans,poly-cis-Undecaprenyl phosphate. di-trans,poly-cis-Undecaprenyl diphosphate + H2O <=> di-trans,poly-cis-Undecaprenyl phosphate + Orthophosphate (R05627, EC 3.6.1.27). Catalysed by undecaprenyl-diphosphatase: CBF45_11820.

## Other genes on the map
- CBF45_00710: monofunctional biosynthetic peptidoglycan transglycosylase [K03814; EC 2.4.99.28]
- CBF45_16105: penicillin-binding protein [K05366; EC 2.4.99.28, 3.4.16.4]
- CBF45_15885: penicillin-binding protein 1C [K05367; EC 2.4.99.28]
- CBF45_02095: putative lipid II flippase FtsW [K03588; EC 2.4.99.28]
- CBF45_15000: rod shape-determining protein RodA [K05837; EC 2.4.99.28]
- CBF45_15005: penicillin-binding protein 2 [K05515; EC 3.4.16.4]
- CBF45_02075: cell division protein [K03587; EC 3.4.16.4]
- CBF45_15915: peptidase [K07258; EC 3.4.16.4]
- CBF45_14440: D-alanyl-D-alanine carboxypeptidase/D-alanyl-D-alanine-endopeptidase [K07259; EC 3.4.16.4, 3.4.21.-]

This pathway is Peptidoglycan biosynthesis - Bordetella sp. J329.
KEGG pathway boj00550
Class: Metabolism > Glycan biosynthesis and metabolism
